blankName (saracardoso/Metabolic_Models): Beta oxidation of branched-chain fatty acids (mitochondrial)
Organism: Homo sapiens
13 reactions and 10 genes.

reaction | equation | compartment | EC | gene rule | PMID
MAR03522 | 4(R),8-dimethyl-nonanoyl-CoA + FAD -> 4(R),8-dimethyl-trans-2-nonenoyl-CoA + FADH2 | mitochondria | 1.3.8.7, 1.3.8.8 | ACADL or ACADM | 10407780, 9819701, 9469587, 10407780, 9819701, 9469587
MAR03523 | 4(R),8-dimethyl-trans-2-nonenoyl-CoA + H2O -> 3(S)-hydroxy-4(R),8-dimethyl-nonanoyl-CoA | mitochondria | 4.2.1.17 | HADHA and EHHADH and ECHS1 | 10407780, 9819701, 9469587, 10407780, 9819701, 9469587
MAR03524 | 3(S)-hydroxy-4(R),8-dimethyl-nonanoyl-CoA + NAD+ -> 3-oxo-4(R),8-dimethyl-nonanoyl-CoA + H+ + NADH | mitochondria | 1.1.1.35, 1.1.1.211 | HSD17B10 and HADHA and HADH | 10407780, 9819701, 9469587, 10407780, 9819701, 9469587
MAR03525 | 3-oxo-4(R),8-dimethyl-nonanoyl-CoA + CoA -> 2(R),6-dimethyl-heptanoyl-CoA + acetyl-CoA | mitochondria | 2.3.1.16, 1.1.1.211 | HADHA and HADHB and ACAA2 | 10407780, 9819701, 9469587, 10407780, 9819701, 9469587
MAR03526 | 2(R),6-dimethyl-heptanoyl-CoA -> 2(S),6-dimethyl-heptanoyl-CoA | mitochondria | 5.1.99.4 | AMACR | 10407780, 9819701, 9469587, 10407780, 9819701, 9469587
MAR03527 | 2(S),6-dimethyl-heptanoyl-CoA + FAD -> 2,6-dimethyl-trans-2-heptenoyl-CoA + FADH2 | mitochondria | 1.3.8.7, 1.3.8.8 | ACADL or ACADM | 10407780, 9819701, 9469587, 9819701, 9469587, 10407780
MAR03528 | 2,6-dimethyl-trans-2-heptenoyl-CoA + H2O -> 3(S)-hydroxy-2(S),6-dimethyl-heptanoyl-CoA | mitochondria | 4.2.1.17 | HADHA and EHHADH and ECHS1 | 9469587, 10407780, 9819701, 9469587, 10407780, 9819701
MAR03529 | 3(S)-hydroxy-2(S),6-dimethyl-heptanoyl-CoA + NAD+ -> 3-oxo-(2S)-methylisocapryloyl-CoA + H+ + NADH | mitochondria | 1.1.1.35, 1.1.1.211 | HSD17B10 and HADHA and HADH | 10407780, 9819701, 9469587, 10407780, 9819701, 9469587
MAR03530 | 3-oxo-(2S)-methylisocapryloyl-CoA + CoA -> 4-methyl-pentanoyl-CoA + propanoyl-CoA | mitochondria | 2.3.1.16, 1.1.1.211 | HADHA and HADHB and ACAA2 | 10407780, 9819701, 9469587, 10407780, 9819701, 9469587
MAR03531 | 4-methyl-pentanoyl-CoA + FAD -> 4-methyl-trans-2-pentenoyl-CoA + FADH2 | mitochondria | 1.3.8.7, 1.3.8.8 | ACADL or ACADM | 9469587, 9819701, 9819701, 10407780, 10407780, 9469587
MAR03532 | 4-methyl-trans-2-pentenoyl-CoA + H2O -> 3(S)-hydroxy-4-methyl-pentanoyl-CoA | mitochondria | 4.2.1.17 | HADHA and EHHADH and ECHS1 | 10407780, 9819701, 9469587, 10407780, 9819701, 9469587
MAR03533 | 3(S)-hydroxy-4-methyl-pentanoyl-CoA + NAD+ -> 3-oxo-4-methyl-pentanoyl-CoA + H+ + NADH | mitochondria | 1.1.1.35, 1.1.1.211 | HSD17B10 and HADHA and HADH | 10407780, 9819701, 9469587, 10407780, 9819701, 9469587
MAR03534 | 3-oxo-4-methyl-pentanoyl-CoA + CoA -> acetyl-CoA + isobutyryl-CoA | mitochondria | 2.3.1.16, 1.1.1.211 | HADHA and HADHB and ACAA2 | 10407780, 9819701, 9469587, 10407780, 9819701, 9469587

Genes: ACADL, ACADM, HADHA, EHHADH, ECHS1, HSD17B10, HADH, HADHB, ACAA2, AMACR